AGORA2 Mycobacterium abscessus M172: Respiration
Organism: Mycobacterium abscessus M172
26 reactions and 44 genes.
Reactions are grouped by the subsystem they have in other AGORA2 strains.

1. ATP synthase (four protons for one ATP), EC 3.6.3.14
   ADP [cytoplasm] + 4 H+ [extracellular] + phosphate [cytoplasm] -> ATP [cytoplasm] + H2O [cytoplasm] + 3 H+ [cytoplasm]
   Genes: UUK_RS0116115 and unknown genes and UUK_RS0116120 and UUK_RS0116110 and UUK_RS0116105 and unknown genes
   MetaNetX MNXR81785

2. cytochrome-c oxidase (2 protons), EC 1.9.3.1
   2 Ferrocytochrome C + 2 H+ + 0.5 O2 -> 2 Ferricytochrome c + H2O  (cytoplasm)
   Genes: UUK_RS0113020 or UUK_RS0101940 or UUK_RS0123530 or UUK_RS0112980
   MetaNetX MNXR68605

3. cytochrome-c oxidase (H+/e- = 2), EC 1.9.3.1
   2 Ferrocytochrome C [cytoplasm] + 6 H+ [cytoplasm] + 0.5 O2 [cytoplasm] -> 2 Ferricytochrome c [cytoplasm] + H2O [cytoplasm] + 4 H+ [extracellular]
   Genes: UUK_RS0112980 and unknown gene and UUK_RS0113020 and (UUK_RS0101940 or UUK_RS0123530)
   MetaNetX MNXR80471

4. cytochrome oxidase bd (ubiquinol-8: 2 protons), EC 1.10.3.14
   2 H+ [cytoplasm] + 0.5 O2 [cytoplasm] + Ubiquinol-8 [cytoplasm] -> H2O [cytoplasm] + 2 H+ [extracellular] + Ubiquinone-8 [cytoplasm]
   Genes: 1162286.3.402_17.peg or 1162286.3.403_19.peg
   MetaNetX MNXR55178

5. FMNH2-dependent monooxygenase, EC 1.14.14.5
   Reduced FMN + Isethionic acid + O2 -> FMN + glycolaldehyde + H2O + H+ + Sulfite  (cytoplasm)
   Genes: UUK_RS0111790
   MetaNetX MNXR82815

6. FMNH2-dependent monooxygenase (methanesulfonate), EC 1.14.14.34, 1.14.14.5, 1.14.14.
   Reduced FMN + methanesulfonate + O2 -> formaldehyde + FMN + H2O + H+ + Sulfite  (cytoplasm)
   Genes: UUK_RS0111790
   MetaNetX MNXR82816

7. FMNH2-dependent monooxygenase (ethanesulfonate)
   ethanesulfonate + Reduced FMN + O2 -> Acetaldehyde + FMN + H2O + H+ + Sulfite  (cytoplasm)
   Genes: UUK_RS0111790
   MetaNetX MNXR82817

8. FMNH2-dependent monooxygenase (butanesulfonate), EC 1.14.14.5
   butanesulfonate + Reduced FMN + O2 -> Butanal + FMN + H2O + H+ + Sulfite  (cytoplasm)
   Genes: UUK_RS0111790
   MetaNetX MNXR82818

9. FMN-dependent monooxygenase (hexanesulfonate)
   Reduced FMN + hexanesulfonate + O2 -> FMN + H2O + H+ + hexanal + Sulfite  (cytoplasm)
   Genes: UUK_RS0111790
   MetaNetX MNXR94327

10. FMNH2-dependent monooxygenase (sulfoacetate)
   Reduced FMN + O2 + sulfoacetate -> FMN + glyoxylate + H2O + H+ + Sulfite  (cytoplasm)
   Genes: UUK_RS0111790
   MetaNetX MNXR82820

11. ferredoxin oxidoreductase, EC 1.18.1.2
   Reduced ferredoxin + NADP+ <-> Oxidized ferredoxin + H+ + NADPH  (cytoplasm)
   Genes: UUK_RS0109065 or UUK_RS0119730 or UUK_RS0105625 or UUK_RS0118860
   MetaNetX MNXR2293

12. hydrogenase (ubiquinone-8: 2 protons), EC 1.12.99.6
   Hydrogen [cytoplasm] + 2 H+ [cytoplasm] + Ubiquinone-8 [cytoplasm] -> 2 H+ [extracellular] + Ubiquinol-8 [cytoplasm]
   Genes: unknown gene and UUK_RS0102005 and unknown genes
   MetaNetX MNXR69266

13. NADH dehydrogenase (ubiquinone-8 ), EC 1.6.5.3
   H+ + NADH + Ubiquinone-8 -> NAD+ + Ubiquinol-8  (cytoplasm)
   Genes: UUK_RS0100915 or UUK_RS0105485 or UUK_RS0120285
   MetaNetX MNXR83430

14. NADH dehydrogenase (ubiquinone-8 & 3.5 protons), EC 1.6.5.3
   4.5 H+ [cytoplasm] + NADH [cytoplasm] + Ubiquinone-8 [cytoplasm] -> 3.5 H+ [extracellular] + NAD+ [cytoplasm] + Ubiquinol-8 [cytoplasm]
   Genes: UUK_RS0112275 or (UUK_RS0112225 and UUK_RS0112195 and UUK_RS0112170 and UUK_RS0112215 and UUK_RS0112175 and UUK_RS0112180 and UUK_RS0112205 and UUK_RS0112190 and UUK_RS0112200 and UUK_RS0112210 and UUK_RS0112220 and UUK_RS0112185 and UUK_RS0112230 and UUK_RS0112165)
   MetaNetX MNXR83431

15. nitrite Reductase (NADH), EC 1.7.1.15
   5 H+ + 3 NADH + Nitrite -> 2 H2O + 3 NAD+ + Ammonium  (cytoplasm)
   Genes: 1162286.3.1776_49.peg or 1162286.3.1777_52.peg
   MetaNetX MNXR83471

16. Nitrite reductase (NADP), EC 1.7.1.4
   5 H+ + 3 NADPH + Nitrite -> 2 H2O + 3 NADP+ + Ammonium  (cytoplasm)
   Genes: 1162286.3.1776_49.peg or 1162286.3.1777_52.peg
   MetaNetX MNXR83472

17. Cytochrome oxidase, proton pump (Menaquinol), EC 1.10.3.12
   4 H+ [cytoplasm] + Menaquinol 8 [cytoplasm] + 0.5 O2 [cytoplasm] -> H2O [cytoplasm] + 4 H+ [extracellular] + Menaquinone 8 [cytoplasm]
   Genes: 1162286.3.2590_7.peg or 1162286.3.2597_8.peg or 1162286.3.2598_5.peg or 1162286.3.390_6.peg or 1162286.3.3920_6.peg or 1162286.3.3921_6.peg or 1162286.3.4658_6.peg

18. NADH dehydrogenase (menaquinone-8 & 0 protons), EC 1.6.5.3
   H+ + Menaquinone 8 + NADH -> Menaquinol 8 + NAD+  (cytoplasm)
   Genes: UUK_RS0120285 or UUK_RS0105485 or UUK_RS0100915
   MetaNetX MNXR83428

19. cytochrome oxidase bd (menaquinol-8: 2 protons), EC 1.10.3.12
   2 H+ [cytoplasm] + Menaquinol 8 [cytoplasm] + 0.5 O2 [cytoplasm] -> H2O [cytoplasm] + 2 H+ [extracellular] + Menaquinone 8 [cytoplasm]
   Genes: 1162286.3.402_17.peg or 1162286.3.403_19.peg
   MetaNetX MNXR68616

20. NADH dehydrogenase (menaquinone-8 & 2 protons), EC 1.6.5.3
   3 H+ [cytoplasm] + Menaquinone 8 [cytoplasm] + NADH [cytoplasm] -> 2 H+ [extracellular] + Menaquinol 8 [cytoplasm] + NAD+ [cytoplasm]
   Genes: UUK_RS0112275
   MetaNetX MNXR69516

21. Dimethyl sulfoxide reductase (Menaquinol 8), EC 1.8.5.3
   Dimethyl sulfoxide + Menaquinol 8 -> Dimethyl sulfide + H2O + Menaquinone 8  (cytoplasm)
   Genes: unknown gene and UUK_RS0112150 and unknown gene
   MetaNetX MNXR26703

22. Trimethylamine N-oxide reductase (menaquinol 8), EC 1.6.6.9
   H+ + Menaquinol 8 + Trimethylamine N-oxide -> H2O + Menaquinone 8 + trimethylamine  (cytoplasm)
   Genes: unknown genes and UUK_RS0112150
   MetaNetX MNXR26708

23. Dimethyl sulfoxide reductase (Demethylmenaquinol 8), EC 1.8.5.3
   2-Demethylmenaquinol 8 + Dimethyl sulfoxide -> 2-Demethylmenaquinone 8 + Dimethyl sulfide + H2O  (cytoplasm)
   Genes: UUK_RS0112150 and unknown genes
   MetaNetX MNXR26772

24. NADH dehydrogenase (demethylmenaquinone-8 & 2.8 protons), EC 1.6.5.3
   2-Demethylmenaquinone 8 [cytoplasm] + 3.8 H+ [cytoplasm] + NADH [cytoplasm] -> 2-Demethylmenaquinol 8 [cytoplasm] + 2.8 H+ [extracellular] + NAD+ [cytoplasm]
   Genes: UUK_RS0112275
   MetaNetX MNXR69517

25. Trimethylamine N-oxide reductase (demethylmenaquinol 8), EC 1.6.6.9
   2-Demethylmenaquinol 8 + H+ + Trimethylamine N-oxide -> 2-Demethylmenaquinone 8 + H2O + trimethylamine  (cytoplasm)
   Genes: UUK_RS0112150 and unknown genes
   MetaNetX MNXR26771

26. NADH dehydrogenase (demethylmenaquinone-8 & 0 protons), EC 1.6.5.3
   2-Demethylmenaquinone 8 + H+ + NADH -> 2-Demethylmenaquinol 8 + NAD+  (cytoplasm)
   Genes: UUK_RS0105485 or UUK_RS0100915 or UUK_RS0120285
   MetaNetX MNXR26765